Path2Models BMID000000142594: Biosynthesis of ansamycins
Organism: Pseudomonas aeruginosa B136-33
1 reaction and 1 gene.
The model assigns no subsystems; reactions are grouped by the KEGG pathway of their KEGG reaction, so a group may be only a fragment of its pathway. Arrows are two-way because the pipeline did not curate directions.

1. sedoheptulose-7-phosphate:D-glyceraldehyde-3-phosphate glycolaldehydetransferase (MNXR60191_i), EC 2.2.1.-, 2.2.1.1
   sedoheptulose 7-phosphate(2-) + 1-deoxy-1-imino-D-erythrose 4-phosphate <-> 3-amino-3-deoxy-D-fructose 6-phosphate + D-ribose 5-phosphate  (intracellular)
   Genes: G655_02775
   KEGG R06590